NT5032 (franciscozorrilla/melanie_screen_GEMs): Glycolysis / Gluconeogenesis
Organism: an organism or community that the file does not name
19 reactions and 29 genes.
The model file names no subsystems; reactions are grouped by the subsystem or pathway that their identifiers have in BiGG, VMH, KEGG or MetaCyc, so a group may be only a fragment of its pathway.

- D-Glycerate 2-phosphate ⇌ H2O + Phosphoenolpyruvate in the cytosol. Enolase (EC 4.2.1.11), encoded by NZ_CP075979_1_1465.
- ADP + H+ + Phosphoenolpyruvate → ATP + Pyruvate in the cytosol. Pyruvate kinase (EC 2.7.1.40), encoded by NZ_CP075979_1_1208 or NZ_CP075979_1_380.
- L-Lactate + NAD+ ⇌ H+ + NADH + Pyruvate in the cytosol. L-lactate dehydrogenase (EC 1.1.1.27), encoded by NZ_CP075979_1_109.
- CoA + NAD+ + Pyruvate → Acetyl-CoA + CO2 + NADH in the cytosol. Pyruvate dehydrogenase (EC 2.3.1.12), encoded by NZ_CP075979_1_1081.
- CoA + Pyruvate + 2 Oxidized ferredoxin → Acetyl-CoA + CO2 + H+ + 2 Reduced ferredoxin in the cytosol. Pyruvate-ferredoxin oxidoreductase (EC 1.2.7.1, 1.2.7.11), no gene assigned.
- D-Glycerate 2-phosphate ⇌ 3-Phospho-D-glycerate in the cytosol. Phosphoglycerate mutase (EC 5.4.2.12), encoded by NZ_CP075979_1_1468 or NZ_CP075979_1_741 or NZ_CP075979_1_89.
- 3-Phospho-D-glycerate + ATP ⇌ 3-Phospho-D-glyceroyl phosphate + ADP in the cytosol. Phosphoglycerate kinase (EC 2.7.2.3), encoded by NZ_CP075979_1_1470.
- Glyceraldehyde 3-phosphate + NAD+ + Phosphate ⇌ 3-Phospho-D-glyceroyl phosphate + H+ + NADH in the cytosol. Glyceraldehyde-3-phosphate dehydrogenase (EC 1.2.1.59), encoded by NZ_CP075979_1_1471.
- D-Fructose 1,6-bisphosphate ⇌ Dihydroxyacetone phosphate + Glyceraldehyde 3-phosphate in the cytosol. Fructose-bisphosphate aldolase (EC 4.1.2.13), encoded by NZ_CP075979_1_1517.
- Dihydroxyacetone phosphate ⇌ Glyceraldehyde 3-phosphate in the cytosol. Triose-phosphate isomerase (EC 5.3.1.1), encoded by NZ_CP075979_1_1469.
- D-Glucose 6-phosphate + H2O → D-Glucose + Phosphate in the cytosol. Glucose-6-phosphate phosphatase (EC 3.1.3.9), encoded by NZ_CP075979_1_532 or NZ_CP075979_1_733.
- ATP + D-Glucose → ADP + D-Glucose 6-phosphate + H+ in the cytosol. Hexokinase (D-glucose:ATP) (EC 2.7.1.2), encoded by NZ_CP075979_1_214 or NZ_CP075979_1_87.
- D-Glucose 6-phosphate ⇌ D-Fructose 6-phosphate in the cytosol. Glucose-6-phosphate isomerase (EC 5.3.1.9), encoded by NZ_CP075979_1_2446.
- ATP + D-Fructose 6-phosphate → ADP + D-Fructose 1,6-bisphosphate + H+ in the cytosol. Phosphofructokinase (EC 2.7.1.11), encoded by NZ_CP075979_1_1339 or NZ_CP075979_1_1628 or NZ_CP075979_1_379.
- Glycogen → Branching glycogen in the cytosol. 1,4-alpha-glucan branching enzyme (glycogen -> bglycogen) (EC 2.4.1.18), encoded by NZ_CP075979_1_1751 or NZ_CP075979_1_71.
- Branching glycogen + Phosphate → D-Glucose 1-phosphate in the cytosol. Glycogen phosphorylase (EC 2.4.1.1), encoded by NZ_CP075979_1_2519.
- ATP + D-Glucose 1-phosphate + H+ → ADPglucose + Diphosphate in the cytosol. Glucose-1-phosphate adenylyltransferase (EC 2.7.7.27), encoded by NZ_CP075979_1_76 or NZ_CP075979_1_77.
- ADPglucose → ADP + Glycogen + H+ in the cytosol. Glycogen synthase (ADPGlc) (EC 2.4.1.21), encoded by NZ_CP075979_1_489 or NZ_CP075979_1_72.
- Glycogen + Phosphate → D-Glucose 1-phosphate in the cytosol. Glycogen phosphorylase, encoded by NZ_CP075979_1_2518 or NZ_CP075979_1_2519 or NZ_CP075979_1_71 or NZ_CP075979_1_73.